Leaf427 (apachecolab/GEM-Generation-Pipeline): ROS detoxification
Organism: an organism or community that the file does not name
4 reactions and 7 genes.

1. Catalase, EC 1.11.1.21, 1.11.1.6
   2 Hydrogen peroxide -> 2 H_2O + O_2  (cytosol)
   Genes: WP_056696749.1

2. Catalase  periplasm
   2 Hydrogen peroxide -> 2 H_2O + O_2  (periplasm)
   Genes: WP_056696749.1

3. Superoxide dismutase, EC 1.15.1.1
   2 H+ + 2 Superoxide anion -> Hydrogen peroxide + O_2  (cytosol)
   Genes: WP_056689546.1 or WP_056696105.1

4. Hydrogen peroxide reductase (thioredoxin), EC 1.11.1.15, 1.11.1.16
   Hydrogen peroxide + Reduced thioredoxin -> 2 H_2O + Oxidized thioredoxin  (cytosol)
   Genes: WP_056508847.1 or WP_056691588.1 or WP_056695392.1 or (WP_056508847.1 and WP_056691588.1) or (WP_056691588.1 and WP_056695392.1) or (WP_056691588.1 and WP_056700137.1)